# Nucleotide metabolism - Alcaligenes sp. SDU_A2
KEGG pathway alcs01232
Organism: Alcaligenes sp. SDU_A2 (Prokaryotes > Bacteria > Betaproteobacteria > Alcaligenes)
Derived from the reference map by orthology, which does not show that the pathway is active here.
Only part of this genome's gene assignments is listed here.
Class: Pathway map

[Adenine ribonucleotide biosynthesis, IMP => ADP,ATP (module M00049, complete in this genome)]
1. IMP => N6-(1,2-Dicarboxyethyl)-AMP. Reaction R01135.
2. N6-(1,2-Dicarboxyethyl)-AMP => AMP. N6-(1,2-Dicarboxyethyl)-AMP <=> Fumarate + AMP (R01083, EC 4.3.2.2). Catalysed by adenylosuccinate lyase: purB (AADW57_06690).
3. AMP <=> ADP. Reaction R00127 or R00333.
4. ADP <=> ATP. ATP + NDP <=> ADP + Nucleoside triphosphate (R00331, EC 2.7.4.6). Catalysed by nucleoside-diphosphate kinase: ndk (AADW57_07310).

[Deoxyribonucleotide biosynthesis, ADP/GDP/CDP/UDP => dATP/dGTP/dCTP/dUTP (module M00053, partly present)]
1. ADP => dADP. Reaction R02017.
2. dADP <=> dATP. ATP + dADP <=> ADP + dATP (R01137, EC 2.7.4.6). Catalysed by nucleoside-diphosphate kinase: ndk.
3. New starting compound: GDP => dGDP. Reaction R02019.
4. dGDP <=> dGTP. ATP + dGDP <=> ADP + dGTP (R01857, EC 2.7.4.6). Catalysed by nucleoside-diphosphate kinase: ndk.
5. New starting compound: CDP => dCDP. Reaction R02024.
6. dCDP <=> dCTP. ATP + dCDP <=> ADP + dCTP (R02326, EC 2.7.4.6). Catalysed by nucleoside-diphosphate kinase: ndk.
7. New starting compound: UDP <=> dUDP. Reaction R02018.
8. dUDP <=> dUTP. ATP + dUDP <=> ADP + dUTP (R02331, EC 2.7.4.6). Catalysed by nucleoside-diphosphate kinase: ndk.

[Guanine ribonucleotide biosynthesis, IMP => GDP,GTP (module M00050, partly present)]
1. IMP => Xanthosine 5'-phosphate. Reaction R01130.
2. Xanthosine 5'-phosphate => GMP. ATP + Xanthosine 5'-phosphate + Ammonia <=> AMP + Diphosphate + GMP (R01230, EC 6.3.5.2). Catalysed by GMP synthase (glutamine-hydrolysing): guaA (AADW57_10050). Alternatively: ATP + Xanthosine 5'-phosphate + L-Glutamine + H2O <=> AMP + Diphosphate + GMP + L-Glutamate (R01231, EC 6.3.5.2). Catalysed by GMP synthase (glutamine-hydrolysing): guaA.
3. GMP <=> GDP. Reaction R00332.
4. GDP <=> GTP. ATP + GDP <=> ADP + GTP (R00330, EC 2.7.4.6). Catalysed by nucleoside-diphosphate kinase: ndk.

[Pyrimidine ribonucleotide biosynthesis, UMP => UDP/UTP,CDP/CTP (module M00052, partly present)]
1. UMP <=> UDP. ATP + UMP <=> ADP + UDP (R00158, EC 2.7.4.22). Catalysed by uridylate kinase: pyrH (AADW57_09705).
2. UDP <=> UTP. ATP + UDP <=> ADP + UTP (R00156, EC 2.7.4.6). Catalysed by nucleoside-diphosphate kinase: ndk.
3. UTP => CTP. Reaction R00571 or R00573.
4. CTP <=> CDP. ATP + CDP <=> ADP + CTP (R00570, EC 2.7.4.6). Catalysed by nucleoside-diphosphate kinase: ndk.

[Further reactions]
  dTDP <=> dTTP. ATP + dTDP <=> ADP + dTTP (R02093, EC 2.7.4.6). Catalysed by nucleoside-diphosphate kinase: ndk.
  Uracil => UMP. UMP + Diphosphate <=> Uracil + 5-Phospho-alpha-D-ribose 1-diphosphate (R00966, EC 2.4.2.9). Catalysed by uracil phosphoribosyltransferase: upp (AADW57_14470).
  dCTP => dUTP. dCTP + H2O <=> dUTP + Ammonia (R02325, EC 3.5.4.13). Catalysed by dCTP deaminase: dcd (AADW57_03650).
  dIDP <=> dITP. ATP + dIDP <=> ADP + dITP (R03530, EC 2.7.4.6). Catalysed by nucleoside-diphosphate kinase: ndk.
  IDP <=> ITP. ATP + IDP <=> ADP + ITP (R00722, EC 2.7.4.6). Catalysed by nucleoside-diphosphate kinase: ndk.

[Modules complete in this genome]
  Adenine ribonucleotide biosynthesis, IMP => ADP,ATP (M00049)
